# Lysophosphatidylcholine acyltransferase (TAZ1, UniProt Q06510) (part 16 of 42)

Organism: Saccharomyces cerevisiae S288C

## Reactions catalysed
MLCL(0:0/15:1(11Z)/15:1(11Z)/22:0) + PC(12:0/12:0) => CL(12:0/15:1(11Z)/15:1(11Z)/22:0) + LysoPC(12:0/0:0)
MLCL(0:0/15:1(11Z)/15:1(11Z)/22:1(11Z)) + PC(12:0/12:0) => CL(12:0/15:1(11Z)/15:1(11Z)/22:1(11Z)) + LysoPC(12:0/0:0)
MLCL(0:0/15:1(11Z)/15:1(11Z)/22:1(9Z)) + PC(12:0/12:0) => CL(12:0/15:1(11Z)/15:1(11Z)/22:1(9Z)) + LysoPC(12:0/0:0)
MLCL(0:0/15:1(11Z)/15:1(11Z)/24:0) + PC(12:0/12:0) => CL(12:0/15:1(11Z)/15:1(11Z)/24:0) + LysoPC(12:0/0:0)
MLCL(0:0/15:1(11Z)/15:1(11Z)/24:1(11Z)) + PC(12:0/12:0) => CL(12:0/15:1(11Z)/15:1(11Z)/24:1(11Z)) + LysoPC(12:0/0:0)
MLCL(0:0/15:1(11Z)/15:1(11Z)/24:1(9Z)) + PC(12:0/12:0) => CL(12:0/15:1(11Z)/15:1(11Z)/24:1(9Z)) + LysoPC(12:0/0:0)
MLCL(0:0/15:1(11Z)/15:1(11Z)/26:0) + PC(12:0/12:0) => CL(12:0/15:1(11Z)/15:1(11Z)/26:0) + LysoPC(12:0/0:0)
MLCL(0:0/15:1(11Z)/15:1(11Z)/26:1(11Z)) + PC(12:0/12:0) => CL(12:0/15:1(11Z)/15:1(11Z)/26:1(11Z)) + LysoPC(12:0/0:0)
MLCL(0:0/15:1(11Z)/15:1(11Z)/26:1(9Z)) + PC(12:0/12:0) => CL(12:0/15:1(11Z)/15:1(11Z)/26:1(9Z)) + LysoPC(12:0/0:0)
MLCL(0:0/15:1(11Z)/15:1(11Z)/28:0) + PC(12:0/12:0) => CL(12:0/15:1(11Z)/15:1(11Z)/28:0) + LysoPC(12:0/0:0)
MLCL(0:0/15:1(11Z)/15:1(11Z)/28:1(11Z)) + PC(12:0/12:0) => CL(12:0/15:1(11Z)/15:1(11Z)/28:1(11Z)) + LysoPC(12:0/0:0)
MLCL(0:0/15:1(11Z)/15:1(11Z)/28:1(9Z)) + PC(12:0/12:0) => CL(12:0/15:1(11Z)/15:1(11Z)/28:1(9Z)) + LysoPC(12:0/0:0)
MLCL(0:0/15:1(11Z)/15:1(11Z)/30:0) + PC(12:0/12:0) => CL(12:0/15:1(11Z)/15:1(11Z)/30:0) + LysoPC(12:0/0:0)
MLCL(0:0/15:1(11Z)/15:1(9Z)/18:0) + PC(12:0/12:0) => CL(12:0/15:1(11Z)/15:1(9Z)/18:0) + LysoPC(12:0/0:0)
MLCL(0:0/15:1(11Z)/15:1(9Z)/18:1(11Z)) + PC(12:0/12:0) => CL(12:0/15:1(11Z)/15:1(9Z)/18:1(11Z)) + LysoPC(12:0/0:0)
MLCL(0:0/15:1(11Z)/15:1(9Z)/18:1(9Z)) + PC(12:0/12:0) => CL(12:0/15:1(11Z)/15:1(9Z)/18:1(9Z)) + LysoPC(12:0/0:0)
MLCL(0:0/15:1(11Z)/15:1(9Z)/20:0) + PC(12:0/12:0) => CL(12:0/15:1(11Z)/15:1(9Z)/20:0) + LysoPC(12:0/0:0)
MLCL(0:0/15:1(11Z)/15:1(9Z)/20:1(11Z)) + PC(12:0/12:0) => CL(12:0/15:1(11Z)/15:1(9Z)/20:1(11Z)) + LysoPC(12:0/0:0)
MLCL(0:0/15:1(11Z)/15:1(9Z)/20:1(13Z)) + PC(12:0/12:0) => CL(12:0/15:1(11Z)/15:1(9Z)/20:1(13Z)) + LysoPC(12:0/0:0)
MLCL(0:0/15:1(11Z)/15:1(9Z)/22:0) + PC(12:0/12:0) => CL(12:0/15:1(11Z)/15:1(9Z)/22:0) + LysoPC(12:0/0:0)
MLCL(0:0/15:1(11Z)/15:1(9Z)/22:1(11Z)) + PC(12:0/12:0) => CL(12:0/15:1(11Z)/15:1(9Z)/22:1(11Z)) + LysoPC(12:0/0:0)
MLCL(0:0/15:1(11Z)/15:1(9Z)/22:1(9Z)) + PC(12:0/12:0) => CL(12:0/15:1(11Z)/15:1(9Z)/22:1(9Z)) + LysoPC(12:0/0:0)
MLCL(0:0/15:1(11Z)/15:1(9Z)/24:0) + PC(12:0/12:0) => CL(12:0/15:1(11Z)/15:1(9Z)/24:0) + LysoPC(12:0/0:0)
MLCL(0:0/15:1(11Z)/15:1(9Z)/24:1(11Z)) + PC(12:0/12:0) => CL(12:0/15:1(11Z)/15:1(9Z)/24:1(11Z)) + LysoPC(12:0/0:0)
MLCL(0:0/15:1(11Z)/15:1(9Z)/24:1(9Z)) + PC(12:0/12:0) => CL(12:0/15:1(11Z)/15:1(9Z)/24:1(9Z)) + LysoPC(12:0/0:0)
MLCL(0:0/15:1(11Z)/15:1(9Z)/26:0) + PC(12:0/12:0) => CL(12:0/15:1(11Z)/15:1(9Z)/26:0) + LysoPC(12:0/0:0)
MLCL(0:0/15:1(11Z)/15:1(9Z)/26:1(11Z)) + PC(12:0/12:0) => CL(12:0/15:1(11Z)/15:1(9Z)/26:1(11Z)) + LysoPC(12:0/0:0)
MLCL(0:0/15:1(11Z)/15:1(9Z)/26:1(9Z)) + PC(12:0/12:0) => CL(12:0/15:1(11Z)/15:1(9Z)/26:1(9Z)) + LysoPC(12:0/0:0)
MLCL(0:0/15:1(11Z)/15:1(9Z)/28:0) + PC(12:0/12:0) => CL(12:0/15:1(11Z)/15:1(9Z)/28:0) + LysoPC(12:0/0:0)
MLCL(0:0/15:1(11Z)/15:1(9Z)/28:1(11Z)) + PC(12:0/12:0) => CL(12:0/15:1(11Z)/15:1(9Z)/28:1(11Z)) + LysoPC(12:0/0:0)
MLCL(0:0/15:1(11Z)/15:1(9Z)/28:1(9Z)) + PC(12:0/12:0) => CL(12:0/15:1(11Z)/15:1(9Z)/28:1(9Z)) + LysoPC(12:0/0:0)
MLCL(0:0/15:1(11Z)/15:1(9Z)/30:0) + PC(12:0/12:0) => CL(12:0/15:1(11Z)/15:1(9Z)/30:0) + LysoPC(12:0/0:0)
MLCL(0:0/15:1(11Z)/16:0/23:1(11Z)) + PC(12:0/12:0) => CL(12:0/15:1(11Z)/16:0/23:1(11Z)) + LysoPC(12:0/0:0)
MLCL(0:0/15:1(11Z)/16:0/23:1(9Z)) + PC(12:0/12:0) => CL(12:0/15:1(11Z)/16:0/23:1(9Z)) + LysoPC(12:0/0:0)
MLCL(0:0/15:1(11Z)/16:0/25:0) + PC(12:0/12:0) => CL(12:0/15:1(11Z)/16:0/25:0) + LysoPC(12:0/0:0)
MLCL(0:0/15:1(11Z)/16:0/25:1(11Z)) + PC(12:0/12:0) => CL(12:0/15:1(11Z)/16:0/25:1(11Z)) + LysoPC(12:0/0:0)
MLCL(0:0/15:1(11Z)/16:0/25:1(9Z)) + PC(12:0/12:0) => CL(12:0/15:1(11Z)/16:0/25:1(9Z)) + LysoPC(12:0/0:0)
MLCL(0:0/15:1(11Z)/16:0/27:0) + PC(12:0/12:0) => CL(12:0/15:1(11Z)/16:0/27:0) + LysoPC(12:0/0:0)
MLCL(0:0/15:1(11Z)/16:0/27:1(11Z)) + PC(12:0/12:0) => CL(12:0/15:1(11Z)/16:0/27:1(11Z)) + LysoPC(12:0/0:0)
MLCL(0:0/15:1(11Z)/16:0/27:1(9Z)) + PC(12:0/12:0) => CL(12:0/15:1(11Z)/16:0/27:1(9Z)) + LysoPC(12:0/0:0)
MLCL(0:0/15:1(11Z)/16:0/29:0) + PC(12:0/12:0) => CL(12:0/15:1(11Z)/16:0/29:0) + LysoPC(12:0/0:0)
MLCL(0:0/15:1(11Z)/16:1(11Z)/23:1(11Z)) + PC(12:0/12:0) => CL(12:0/15:1(11Z)/16:1(11Z)/23:1(11Z)) + LysoPC(12:0/0:0)
MLCL(0:0/15:1(11Z)/16:1(11Z)/23:1(9Z)) + PC(12:0/12:0) => CL(12:0/15:1(11Z)/16:1(11Z)/23:1(9Z)) + LysoPC(12:0/0:0)
MLCL(0:0/15:1(11Z)/16:1(11Z)/25:0) + PC(12:0/12:0) => CL(12:0/15:1(11Z)/16:1(11Z)/25:0) + LysoPC(12:0/0:0)
MLCL(0:0/15:1(11Z)/16:1(11Z)/25:1(11Z)) + PC(12:0/12:0) => CL(12:0/15:1(11Z)/16:1(11Z)/25:1(11Z)) + LysoPC(12:0/0:0)
MLCL(0:0/15:1(11Z)/16:1(11Z)/25:1(9Z)) + PC(12:0/12:0) => CL(12:0/15:1(11Z)/16:1(11Z)/25:1(9Z)) + LysoPC(12:0/0:0)
MLCL(0:0/15:1(11Z)/16:1(11Z)/27:0) + PC(12:0/12:0) => CL(12:0/15:1(11Z)/16:1(11Z)/27:0) + LysoPC(12:0/0:0)
MLCL(0:0/15:1(11Z)/16:1(11Z)/27:1(11Z)) + PC(12:0/12:0) => CL(12:0/15:1(11Z)/16:1(11Z)/27:1(11Z)) + LysoPC(12:0/0:0)
MLCL(0:0/15:1(11Z)/16:1(11Z)/27:1(9Z)) + PC(12:0/12:0) => CL(12:0/15:1(11Z)/16:1(11Z)/27:1(9Z)) + LysoPC(12:0/0:0)
MLCL(0:0/15:1(11Z)/16:1(11Z)/29:0) + PC(12:0/12:0) => CL(12:0/15:1(11Z)/16:1(11Z)/29:0) + LysoPC(12:0/0:0)
MLCL(0:0/15:1(11Z)/16:1(9Z)/23:1(11Z)) + PC(12:0/12:0) => CL(12:0/15:1(11Z)/16:1(9Z)/23:1(11Z)) + LysoPC(12:0/0:0)
MLCL(0:0/15:1(11Z)/16:1(9Z)/23:1(9Z)) + PC(12:0/12:0) => CL(12:0/15:1(11Z)/16:1(9Z)/23:1(9Z)) + LysoPC(12:0/0:0)
MLCL(0:0/15:1(11Z)/16:1(9Z)/25:0) + PC(12:0/12:0) => CL(12:0/15:1(11Z)/16:1(9Z)/25:0) + LysoPC(12:0/0:0)
MLCL(0:0/15:1(11Z)/16:1(9Z)/25:1(11Z)) + PC(12:0/12:0) => CL(12:0/15:1(11Z)/16:1(9Z)/25:1(11Z)) + LysoPC(12:0/0:0)
MLCL(0:0/15:1(11Z)/16:1(9Z)/25:1(9Z)) + PC(12:0/12:0) => CL(12:0/15:1(11Z)/16:1(9Z)/25:1(9Z)) + LysoPC(12:0/0:0)
MLCL(0:0/15:1(11Z)/16:1(9Z)/27:0) + PC(12:0/12:0) => CL(12:0/15:1(11Z)/16:1(9Z)/27:0) + LysoPC(12:0/0:0)
MLCL(0:0/15:1(11Z)/16:1(9Z)/27:1(11Z)) + PC(12:0/12:0) => CL(12:0/15:1(11Z)/16:1(9Z)/27:1(11Z)) + LysoPC(12:0/0:0)
MLCL(0:0/15:1(11Z)/16:1(9Z)/27:1(9Z)) + PC(12:0/12:0) => CL(12:0/15:1(11Z)/16:1(9Z)/27:1(9Z)) + LysoPC(12:0/0:0)
MLCL(0:0/15:1(11Z)/16:1(9Z)/29:0) + PC(12:0/12:0) => CL(12:0/15:1(11Z)/16:1(9Z)/29:0) + LysoPC(12:0/0:0)
MLCL(0:0/15:1(11Z)/18:0/23:1(11Z)) + PC(12:0/12:0) => CL(12:0/15:1(11Z)/18:0/23:1(11Z)) + LysoPC(12:0/0:0)
MLCL(0:0/15:1(11Z)/18:0/23:1(9Z)) + PC(12:0/12:0) => CL(12:0/15:1(11Z)/18:0/23:1(9Z)) + LysoPC(12:0/0:0)
MLCL(0:0/15:1(11Z)/18:0/25:0) + PC(12:0/12:0) => CL(12:0/15:1(11Z)/18:0/25:0) + LysoPC(12:0/0:0)
MLCL(0:0/15:1(11Z)/18:0/25:1(11Z)) + PC(12:0/12:0) => CL(12:0/15:1(11Z)/18:0/25:1(11Z)) + LysoPC(12:0/0:0)
MLCL(0:0/15:1(11Z)/18:0/25:1(9Z)) + PC(12:0/12:0) => CL(12:0/15:1(11Z)/18:0/25:1(9Z)) + LysoPC(12:0/0:0)
MLCL(0:0/15:1(11Z)/18:0/27:0) + PC(12:0/12:0) => CL(12:0/15:1(11Z)/18:0/27:0) + LysoPC(12:0/0:0)
MLCL(0:0/15:1(11Z)/18:0/27:1(11Z)) + PC(12:0/12:0) => CL(12:0/15:1(11Z)/18:0/27:1(11Z)) + LysoPC(12:0/0:0)
MLCL(0:0/15:1(11Z)/18:0/27:1(9Z)) + PC(12:0/12:0) => CL(12:0/15:1(11Z)/18:0/27:1(9Z)) + LysoPC(12:0/0:0)
MLCL(0:0/15:1(11Z)/18:1(11Z)/23:1(11Z)) + PC(12:0/12:0) => CL(12:0/15:1(11Z)/18:1(11Z)/23:1(11Z)) + LysoPC(12:0/0:0)
MLCL(0:0/15:1(11Z)/18:1(11Z)/23:1(9Z)) + PC(12:0/12:0) => CL(12:0/15:1(11Z)/18:1(11Z)/23:1(9Z)) + LysoPC(12:0/0:0)
MLCL(0:0/15:1(11Z)/18:1(11Z)/25:0) + PC(12:0/12:0) => CL(12:0/15:1(11Z)/18:1(11Z)/25:0) + LysoPC(12:0/0:0)
MLCL(0:0/15:1(11Z)/18:1(11Z)/25:1(11Z)) + PC(12:0/12:0) => CL(12:0/15:1(11Z)/18:1(11Z)/25:1(11Z)) + LysoPC(12:0/0:0)
MLCL(0:0/15:1(11Z)/18:1(11Z)/25:1(9Z)) + PC(12:0/12:0) => CL(12:0/15:1(11Z)/18:1(11Z)/25:1(9Z)) + LysoPC(12:0/0:0)
MLCL(0:0/15:1(11Z)/18:1(11Z)/27:0) + PC(12:0/12:0) => CL(12:0/15:1(11Z)/18:1(11Z)/27:0) + LysoPC(12:0/0:0)
MLCL(0:0/15:1(11Z)/18:1(11Z)/27:1(11Z)) + PC(12:0/12:0) => CL(12:0/15:1(11Z)/18:1(11Z)/27:1(11Z)) + LysoPC(12:0/0:0)
MLCL(0:0/15:1(11Z)/18:1(11Z)/27:1(9Z)) + PC(12:0/12:0) => CL(12:0/15:1(11Z)/18:1(11Z)/27:1(9Z)) + LysoPC(12:0/0:0)
MLCL(0:0/15:1(11Z)/18:1(9Z)/23:1(11Z)) + PC(12:0/12:0) => CL(12:0/15:1(11Z)/18:1(9Z)/23:1(11Z)) + LysoPC(12:0/0:0)
MLCL(0:0/15:1(11Z)/18:1(9Z)/23:1(9Z)) + PC(12:0/12:0) => CL(12:0/15:1(11Z)/18:1(9Z)/23:1(9Z)) + LysoPC(12:0/0:0)
MLCL(0:0/15:1(11Z)/18:1(9Z)/25:0) + PC(12:0/12:0) => CL(12:0/15:1(11Z)/18:1(9Z)/25:0) + LysoPC(12:0/0:0)
MLCL(0:0/15:1(11Z)/18:1(9Z)/25:1(11Z)) + PC(12:0/12:0) => CL(12:0/15:1(11Z)/18:1(9Z)/25:1(11Z)) + LysoPC(12:0/0:0)
MLCL(0:0/15:1(11Z)/18:1(9Z)/25:1(9Z)) + PC(12:0/12:0) => CL(12:0/15:1(11Z)/18:1(9Z)/25:1(9Z)) + LysoPC(12:0/0:0)
MLCL(0:0/15:1(11Z)/18:1(9Z)/27:0) + PC(12:0/12:0) => CL(12:0/15:1(11Z)/18:1(9Z)/27:0) + LysoPC(12:0/0:0)
MLCL(0:0/15:1(11Z)/18:1(9Z)/27:1(11Z)) + PC(12:0/12:0) => CL(12:0/15:1(11Z)/18:1(9Z)/27:1(11Z)) + LysoPC(12:0/0:0)
MLCL(0:0/15:1(11Z)/18:1(9Z)/27:1(9Z)) + PC(12:0/12:0) => CL(12:0/15:1(11Z)/18:1(9Z)/27:1(9Z)) + LysoPC(12:0/0:0)
MLCL(0:0/15:1(11Z)/20:0/23:1(11Z)) + PC(12:0/12:0) => CL(12:0/15:1(11Z)/20:0/23:1(11Z)) + LysoPC(12:0/0:0)
MLCL(0:0/15:1(11Z)/20:0/23:1(9Z)) + PC(12:0/12:0) => CL(12:0/15:1(11Z)/20:0/23:1(9Z)) + LysoPC(12:0/0:0)
MLCL(0:0/15:1(11Z)/20:0/25:0) + PC(12:0/12:0) => CL(12:0/15:1(11Z)/20:0/25:0) + LysoPC(12:0/0:0)
MLCL(0:0/15:1(11Z)/20:0/25:1(11Z)) + PC(12:0/12:0) => CL(12:0/15:1(11Z)/20:0/25:1(11Z)) + LysoPC(12:0/0:0)
MLCL(0:0/15:1(11Z)/20:0/25:1(9Z)) + PC(12:0/12:0) => CL(12:0/15:1(11Z)/20:0/25:1(9Z)) + LysoPC(12:0/0:0)
MLCL(0:0/15:1(11Z)/20:1(11Z)/23:1(11Z)) + PC(12:0/12:0) => CL(12:0/15:1(11Z)/20:1(11Z)/23:1(11Z)) + LysoPC(12:0/0:0)
MLCL(0:0/15:1(11Z)/20:1(11Z)/23:1(9Z)) + PC(12:0/12:0) => CL(12:0/15:1(11Z)/20:1(11Z)/23:1(9Z)) + LysoPC(12:0/0:0)
MLCL(0:0/15:1(11Z)/20:1(11Z)/25:0) + PC(12:0/12:0) => CL(12:0/15:1(11Z)/20:1(11Z)/25:0) + LysoPC(12:0/0:0)
MLCL(0:0/15:1(11Z)/20:1(11Z)/25:1(11Z)) + PC(12:0/12:0) => CL(12:0/15:1(11Z)/20:1(11Z)/25:1(11Z)) + LysoPC(12:0/0:0)
MLCL(0:0/15:1(11Z)/20:1(11Z)/25:1(9Z)) + PC(12:0/12:0) => CL(12:0/15:1(11Z)/20:1(11Z)/25:1(9Z)) + LysoPC(12:0/0:0)
MLCL(0:0/15:1(11Z)/20:1(13Z)/23:1(11Z)) + PC(12:0/12:0) => CL(12:0/15:1(11Z)/20:1(13Z)/23:1(11Z)) + LysoPC(12:0/0:0)
MLCL(0:0/15:1(11Z)/20:1(13Z)/23:1(9Z)) + PC(12:0/12:0) => CL(12:0/15:1(11Z)/20:1(13Z)/23:1(9Z)) + LysoPC(12:0/0:0)
MLCL(0:0/15:1(11Z)/20:1(13Z)/25:0) + PC(12:0/12:0) => CL(12:0/15:1(11Z)/20:1(13Z)/25:0) + LysoPC(12:0/0:0)
MLCL(0:0/15:1(11Z)/20:1(13Z)/25:1(11Z)) + PC(12:0/12:0) => CL(12:0/15:1(11Z)/20:1(13Z)/25:1(11Z)) + LysoPC(12:0/0:0)
MLCL(0:0/15:1(11Z)/20:1(13Z)/25:1(9Z)) + PC(12:0/12:0) => CL(12:0/15:1(11Z)/20:1(13Z)/25:1(9Z)) + LysoPC(12:0/0:0)
MLCL(0:0/15:1(11Z)/22:0/23:1(11Z)) + PC(12:0/12:0) => CL(12:0/15:1(11Z)/22:0/23:1(11Z)) + LysoPC(12:0/0:0)
MLCL(0:0/15:1(11Z)/22:0/23:1(9Z)) + PC(12:0/12:0) => CL(12:0/15:1(11Z)/22:0/23:1(9Z)) + LysoPC(12:0/0:0)
MLCL(0:0/15:1(11Z)/22:1(11Z)/23:1(11Z)) + PC(12:0/12:0) => CL(12:0/15:1(11Z)/22:1(11Z)/23:1(11Z)) + LysoPC(12:0/0:0)
MLCL(0:0/15:1(11Z)/22:1(11Z)/23:1(9Z)) + PC(12:0/12:0) => CL(12:0/15:1(11Z)/22:1(11Z)/23:1(9Z)) + LysoPC(12:0/0:0)
MLCL(0:0/15:1(11Z)/22:1(9Z)/23:1(11Z)) + PC(12:0/12:0) => CL(12:0/15:1(11Z)/22:1(9Z)/23:1(11Z)) + LysoPC(12:0/0:0)
MLCL(0:0/15:1(11Z)/22:1(9Z)/23:1(9Z)) + PC(12:0/12:0) => CL(12:0/15:1(11Z)/22:1(9Z)/23:1(9Z)) + LysoPC(12:0/0:0)
MLCL(0:0/15:1(9Z)/15:1(11Z)/18:0) + PC(12:0/12:0) => CL(12:0/15:1(9Z)/15:1(11Z)/18:0) + LysoPC(12:0/0:0)
MLCL(0:0/15:1(9Z)/15:1(11Z)/18:1(11Z)) + PC(12:0/12:0) => CL(12:0/15:1(9Z)/15:1(11Z)/18:1(11Z)) + LysoPC(12:0/0:0)
MLCL(0:0/15:1(9Z)/15:1(11Z)/18:1(9Z)) + PC(12:0/12:0) => CL(12:0/15:1(9Z)/15:1(11Z)/18:1(9Z)) + LysoPC(12:0/0:0)
MLCL(0:0/15:1(9Z)/15:1(11Z)/20:0) + PC(12:0/12:0) => CL(12:0/15:1(9Z)/15:1(11Z)/20:0) + LysoPC(12:0/0:0)
MLCL(0:0/15:1(9Z)/15:1(11Z)/20:1(11Z)) + PC(12:0/12:0) => CL(12:0/15:1(9Z)/15:1(11Z)/20:1(11Z)) + LysoPC(12:0/0:0)
MLCL(0:0/15:1(9Z)/15:1(11Z)/20:1(13Z)) + PC(12:0/12:0) => CL(12:0/15:1(9Z)/15:1(11Z)/20:1(13Z)) + LysoPC(12:0/0:0)
MLCL(0:0/15:1(9Z)/15:1(11Z)/22:0) + PC(12:0/12:0) => CL(12:0/15:1(9Z)/15:1(11Z)/22:0) + LysoPC(12:0/0:0)
MLCL(0:0/15:1(9Z)/15:1(11Z)/22:1(11Z)) + PC(12:0/12:0) => CL(12:0/15:1(9Z)/15:1(11Z)/22:1(11Z)) + LysoPC(12:0/0:0)
MLCL(0:0/15:1(9Z)/15:1(11Z)/22:1(9Z)) + PC(12:0/12:0) => CL(12:0/15:1(9Z)/15:1(11Z)/22:1(9Z)) + LysoPC(12:0/0:0)
MLCL(0:0/15:1(9Z)/15:1(11Z)/24:0) + PC(12:0/12:0) => CL(12:0/15:1(9Z)/15:1(11Z)/24:0) + LysoPC(12:0/0:0)
MLCL(0:0/15:1(9Z)/15:1(11Z)/24:1(11Z)) + PC(12:0/12:0) => CL(12:0/15:1(9Z)/15:1(11Z)/24:1(11Z)) + LysoPC(12:0/0:0)
MLCL(0:0/15:1(9Z)/15:1(11Z)/24:1(9Z)) + PC(12:0/12:0) => CL(12:0/15:1(9Z)/15:1(11Z)/24:1(9Z)) + LysoPC(12:0/0:0)
MLCL(0:0/15:1(9Z)/15:1(11Z)/26:0) + PC(12:0/12:0) => CL(12:0/15:1(9Z)/15:1(11Z)/26:0) + LysoPC(12:0/0:0)
MLCL(0:0/15:1(9Z)/15:1(11Z)/26:1(11Z)) + PC(12:0/12:0) => CL(12:0/15:1(9Z)/15:1(11Z)/26:1(11Z)) + LysoPC(12:0/0:0)
MLCL(0:0/15:1(9Z)/15:1(11Z)/26:1(9Z)) + PC(12:0/12:0) => CL(12:0/15:1(9Z)/15:1(11Z)/26:1(9Z)) + LysoPC(12:0/0:0)
MLCL(0:0/15:1(9Z)/15:1(11Z)/28:0) + PC(12:0/12:0) => CL(12:0/15:1(9Z)/15:1(11Z)/28:0) + LysoPC(12:0/0:0)
MLCL(0:0/15:1(9Z)/15:1(11Z)/28:1(11Z)) + PC(12:0/12:0) => CL(12:0/15:1(9Z)/15:1(11Z)/28:1(11Z)) + LysoPC(12:0/0:0)
MLCL(0:0/15:1(9Z)/15:1(11Z)/28:1(9Z)) + PC(12:0/12:0) => CL(12:0/15:1(9Z)/15:1(11Z)/28:1(9Z)) + LysoPC(12:0/0:0)
MLCL(0:0/15:1(9Z)/15:1(11Z)/30:0) + PC(12:0/12:0) => CL(12:0/15:1(9Z)/15:1(11Z)/30:0) + LysoPC(12:0/0:0)
MLCL(0:0/15:1(9Z)/15:1(9Z)/18:0) + PC(12:0/12:0) => CL(12:0/15:1(9Z)/15:1(9Z)/18:0) + LysoPC(12:0/0:0)
MLCL(0:0/15:1(9Z)/15:1(9Z)/18:1(11Z)) + PC(12:0/12:0) => CL(12:0/15:1(9Z)/15:1(9Z)/18:1(11Z)) + LysoPC(12:0/0:0)
MLCL(0:0/15:1(9Z)/15:1(9Z)/18:1(9Z)) + PC(12:0/12:0) => CL(12:0/15:1(9Z)/15:1(9Z)/18:1(9Z)) + LysoPC(12:0/0:0)
MLCL(0:0/15:1(9Z)/15:1(9Z)/20:0) + PC(12:0/12:0) => CL(12:0/15:1(9Z)/15:1(9Z)/20:0) + LysoPC(12:0/0:0)
MLCL(0:0/15:1(9Z)/15:1(9Z)/20:1(11Z)) + PC(12:0/12:0) => CL(12:0/15:1(9Z)/15:1(9Z)/20:1(11Z)) + LysoPC(12:0/0:0)
MLCL(0:0/15:1(9Z)/15:1(9Z)/20:1(13Z)) + PC(12:0/12:0) => CL(12:0/15:1(9Z)/15:1(9Z)/20:1(13Z)) + LysoPC(12:0/0:0)
MLCL(0:0/15:1(9Z)/15:1(9Z)/22:0) + PC(12:0/12:0) => CL(12:0/15:1(9Z)/15:1(9Z)/22:0) + LysoPC(12:0/0:0)
MLCL(0:0/15:1(9Z)/15:1(9Z)/22:1(11Z)) + PC(12:0/12:0) => CL(12:0/15:1(9Z)/15:1(9Z)/22:1(11Z)) + LysoPC(12:0/0:0)
MLCL(0:0/15:1(9Z)/15:1(9Z)/22:1(9Z)) + PC(12:0/12:0) => CL(12:0/15:1(9Z)/15:1(9Z)/22:1(9Z)) + LysoPC(12:0/0:0)
MLCL(0:0/15:1(9Z)/15:1(9Z)/24:0) + PC(12:0/12:0) => CL(12:0/15:1(9Z)/15:1(9Z)/24:0) + LysoPC(12:0/0:0)
MLCL(0:0/15:1(9Z)/15:1(9Z)/24:1(11Z)) + PC(12:0/12:0) => CL(12:0/15:1(9Z)/15:1(9Z)/24:1(11Z)) + LysoPC(12:0/0:0)
MLCL(0:0/15:1(9Z)/15:1(9Z)/24:1(9Z)) + PC(12:0/12:0) => CL(12:0/15:1(9Z)/15:1(9Z)/24:1(9Z)) + LysoPC(12:0/0:0)
MLCL(0:0/15:1(9Z)/15:1(9Z)/26:0) + PC(12:0/12:0) => CL(12:0/15:1(9Z)/15:1(9Z)/26:0) + LysoPC(12:0/0:0)
MLCL(0:0/15:1(9Z)/15:1(9Z)/26:1(11Z)) + PC(12:0/12:0) => CL(12:0/15:1(9Z)/15:1(9Z)/26:1(11Z)) + LysoPC(12:0/0:0)
MLCL(0:0/15:1(9Z)/15:1(9Z)/26:1(9Z)) + PC(12:0/12:0) => CL(12:0/15:1(9Z)/15:1(9Z)/26:1(9Z)) + LysoPC(12:0/0:0)
MLCL(0:0/15:1(9Z)/15:1(9Z)/28:0) + PC(12:0/12:0) => CL(12:0/15:1(9Z)/15:1(9Z)/28:0) + LysoPC(12:0/0:0)
MLCL(0:0/15:1(9Z)/15:1(9Z)/28:1(11Z)) + PC(12:0/12:0) => CL(12:0/15:1(9Z)/15:1(9Z)/28:1(11Z)) + LysoPC(12:0/0:0)
MLCL(0:0/15:1(9Z)/15:1(9Z)/28:1(9Z)) + PC(12:0/12:0) => CL(12:0/15:1(9Z)/15:1(9Z)/28:1(9Z)) + LysoPC(12:0/0:0)
MLCL(0:0/15:1(9Z)/15:1(9Z)/30:0) + PC(12:0/12:0) => CL(12:0/15:1(9Z)/15:1(9Z)/30:0) + LysoPC(12:0/0:0)
MLCL(0:0/15:1(9Z)/16:0/23:1(11Z)) + PC(12:0/12:0) => CL(12:0/15:1(9Z)/16:0/23:1(11Z)) + LysoPC(12:0/0:0)
MLCL(0:0/15:1(9Z)/16:0/23:1(9Z)) + PC(12:0/12:0) => CL(12:0/15:1(9Z)/16:0/23:1(9Z)) + LysoPC(12:0/0:0)
MLCL(0:0/15:1(9Z)/16:0/25:0) + PC(12:0/12:0) => CL(12:0/15:1(9Z)/16:0/25:0) + LysoPC(12:0/0:0)
MLCL(0:0/15:1(9Z)/16:0/25:1(11Z)) + PC(12:0/12:0) => CL(12:0/15:1(9Z)/16:0/25:1(11Z)) + LysoPC(12:0/0:0)
MLCL(0:0/15:1(9Z)/16:0/25:1(9Z)) + PC(12:0/12:0) => CL(12:0/15:1(9Z)/16:0/25:1(9Z)) + LysoPC(12:0/0:0)
MLCL(0:0/15:1(9Z)/16:0/27:0) + PC(12:0/12:0) => CL(12:0/15:1(9Z)/16:0/27:0) + LysoPC(12:0/0:0)
MLCL(0:0/15:1(9Z)/16:0/27:1(11Z)) + PC(12:0/12:0) => CL(12:0/15:1(9Z)/16:0/27:1(11Z)) + LysoPC(12:0/0:0)
MLCL(0:0/15:1(9Z)/16:0/27:1(9Z)) + PC(12:0/12:0) => CL(12:0/15:1(9Z)/16:0/27:1(9Z)) + LysoPC(12:0/0:0)
MLCL(0:0/15:1(9Z)/16:0/29:0) + PC(12:0/12:0) => CL(12:0/15:1(9Z)/16:0/29:0) + LysoPC(12:0/0:0)
MLCL(0:0/15:1(9Z)/16:1(11Z)/23:1(11Z)) + PC(12:0/12:0) => CL(12:0/15:1(9Z)/16:1(11Z)/23:1(11Z)) + LysoPC(12:0/0:0)
MLCL(0:0/15:1(9Z)/16:1(11Z)/23:1(9Z)) + PC(12:0/12:0) => CL(12:0/15:1(9Z)/16:1(11Z)/23:1(9Z)) + LysoPC(12:0/0:0)
MLCL(0:0/15:1(9Z)/16:1(11Z)/25:0) + PC(12:0/12:0) => CL(12:0/15:1(9Z)/16:1(11Z)/25:0) + LysoPC(12:0/0:0)
MLCL(0:0/15:1(9Z)/16:1(11Z)/25:1(11Z)) + PC(12:0/12:0) => CL(12:0/15:1(9Z)/16:1(11Z)/25:1(11Z)) + LysoPC(12:0/0:0)
MLCL(0:0/15:1(9Z)/16:1(11Z)/25:1(9Z)) + PC(12:0/12:0) => CL(12:0/15:1(9Z)/16:1(11Z)/25:1(9Z)) + LysoPC(12:0/0:0)
MLCL(0:0/15:1(9Z)/16:1(11Z)/27:0) + PC(12:0/12:0) => CL(12:0/15:1(9Z)/16:1(11Z)/27:0) + LysoPC(12:0/0:0)
MLCL(0:0/15:1(9Z)/16:1(11Z)/27:1(11Z)) + PC(12:0/12:0) => CL(12:0/15:1(9Z)/16:1(11Z)/27:1(11Z)) + LysoPC(12:0/0:0)
MLCL(0:0/15:1(9Z)/16:1(11Z)/27:1(9Z)) + PC(12:0/12:0) => CL(12:0/15:1(9Z)/16:1(11Z)/27:1(9Z)) + LysoPC(12:0/0:0)
MLCL(0:0/15:1(9Z)/16:1(11Z)/29:0) + PC(12:0/12:0) => CL(12:0/15:1(9Z)/16:1(11Z)/29:0) + LysoPC(12:0/0:0)
MLCL(0:0/15:1(9Z)/16:1(9Z)/23:1(11Z)) + PC(12:0/12:0) => CL(12:0/15:1(9Z)/16:1(9Z)/23:1(11Z)) + LysoPC(12:0/0:0)
MLCL(0:0/15:1(9Z)/16:1(9Z)/23:1(9Z)) + PC(12:0/12:0) => CL(12:0/15:1(9Z)/16:1(9Z)/23:1(9Z)) + LysoPC(12:0/0:0)
MLCL(0:0/15:1(9Z)/16:1(9Z)/25:0) + PC(12:0/12:0) => CL(12:0/15:1(9Z)/16:1(9Z)/25:0) + LysoPC(12:0/0:0)
MLCL(0:0/15:1(9Z)/16:1(9Z)/25:1(11Z)) + PC(12:0/12:0) => CL(12:0/15:1(9Z)/16:1(9Z)/25:1(11Z)) + LysoPC(12:0/0:0)
MLCL(0:0/15:1(9Z)/16:1(9Z)/25:1(9Z)) + PC(12:0/12:0) => CL(12:0/15:1(9Z)/16:1(9Z)/25:1(9Z)) + LysoPC(12:0/0:0)
MLCL(0:0/15:1(9Z)/16:1(9Z)/27:0) + PC(12:0/12:0) => CL(12:0/15:1(9Z)/16:1(9Z)/27:0) + LysoPC(12:0/0:0)
MLCL(0:0/15:1(9Z)/16:1(9Z)/27:1(11Z)) + PC(12:0/12:0) => CL(12:0/15:1(9Z)/16:1(9Z)/27:1(11Z)) + LysoPC(12:0/0:0)
MLCL(0:0/15:1(9Z)/16:1(9Z)/27:1(9Z)) + PC(12:0/12:0) => CL(12:0/15:1(9Z)/16:1(9Z)/27:1(9Z)) + LysoPC(12:0/0:0)
MLCL(0:0/15:1(9Z)/16:1(9Z)/29:0) + PC(12:0/12:0) => CL(12:0/15:1(9Z)/16:1(9Z)/29:0) + LysoPC(12:0/0:0)
MLCL(0:0/15:1(9Z)/18:0/23:1(11Z)) + PC(12:0/12:0) => CL(12:0/15:1(9Z)/18:0/23:1(11Z)) + LysoPC(12:0/0:0)
MLCL(0:0/15:1(9Z)/18:0/23:1(9Z)) + PC(12:0/12:0) => CL(12:0/15:1(9Z)/18:0/23:1(9Z)) + LysoPC(12:0/0:0)
MLCL(0:0/15:1(9Z)/18:0/25:0) + PC(12:0/12:0) => CL(12:0/15:1(9Z)/18:0/25:0) + LysoPC(12:0/0:0)
MLCL(0:0/15:1(9Z)/18:0/25:1(11Z)) + PC(12:0/12:0) => CL(12:0/15:1(9Z)/18:0/25:1(11Z)) + LysoPC(12:0/0:0)
MLCL(0:0/15:1(9Z)/18:0/25:1(9Z)) + PC(12:0/12:0) => CL(12:0/15:1(9Z)/18:0/25:1(9Z)) + LysoPC(12:0/0:0)
MLCL(0:0/15:1(9Z)/18:0/27:0) + PC(12:0/12:0) => CL(12:0/15:1(9Z)/18:0/27:0) + LysoPC(12:0/0:0)
MLCL(0:0/15:1(9Z)/18:0/27:1(11Z)) + PC(12:0/12:0) => CL(12:0/15:1(9Z)/18:0/27:1(11Z)) + LysoPC(12:0/0:0)
MLCL(0:0/15:1(9Z)/18:0/27:1(9Z)) + PC(12:0/12:0) => CL(12:0/15:1(9Z)/18:0/27:1(9Z)) + LysoPC(12:0/0:0)
MLCL(0:0/15:1(9Z)/18:1(11Z)/23:1(11Z)) + PC(12:0/12:0) => CL(12:0/15:1(9Z)/18:1(11Z)/23:1(11Z)) + LysoPC(12:0/0:0)
MLCL(0:0/15:1(9Z)/18:1(11Z)/23:1(9Z)) + PC(12:0/12:0) => CL(12:0/15:1(9Z)/18:1(11Z)/23:1(9Z)) + LysoPC(12:0/0:0)
MLCL(0:0/15:1(9Z)/18:1(11Z)/25:0) + PC(12:0/12:0) => CL(12:0/15:1(9Z)/18:1(11Z)/25:0) + LysoPC(12:0/0:0)
MLCL(0:0/15:1(9Z)/18:1(11Z)/25:1(11Z)) + PC(12:0/12:0) => CL(12:0/15:1(9Z)/18:1(11Z)/25:1(11Z)) + LysoPC(12:0/0:0)
MLCL(0:0/15:1(9Z)/18:1(11Z)/25:1(9Z)) + PC(12:0/12:0) => CL(12:0/15:1(9Z)/18:1(11Z)/25:1(9Z)) + LysoPC(12:0/0:0)
MLCL(0:0/15:1(9Z)/18:1(11Z)/27:0) + PC(12:0/12:0) => CL(12:0/15:1(9Z)/18:1(11Z)/27:0) + LysoPC(12:0/0:0)
MLCL(0:0/15:1(9Z)/18:1(11Z)/27:1(11Z)) + PC(12:0/12:0) => CL(12:0/15:1(9Z)/18:1(11Z)/27:1(11Z)) + LysoPC(12:0/0:0)
MLCL(0:0/15:1(9Z)/18:1(11Z)/27:1(9Z)) + PC(12:0/12:0) => CL(12:0/15:1(9Z)/18:1(11Z)/27:1(9Z)) + LysoPC(12:0/0:0)
MLCL(0:0/15:1(9Z)/18:1(9Z)/23:1(11Z)) + PC(12:0/12:0) => CL(12:0/15:1(9Z)/18:1(9Z)/23:1(11Z)) + LysoPC(12:0/0:0)
MLCL(0:0/15:1(9Z)/18:1(9Z)/23:1(9Z)) + PC(12:0/12:0) => CL(12:0/15:1(9Z)/18:1(9Z)/23:1(9Z)) + LysoPC(12:0/0:0)
MLCL(0:0/15:1(9Z)/18:1(9Z)/25:0) + PC(12:0/12:0) => CL(12:0/15:1(9Z)/18:1(9Z)/25:0) + LysoPC(12:0/0:0)
MLCL(0:0/15:1(9Z)/18:1(9Z)/25:1(11Z)) + PC(12:0/12:0) => CL(12:0/15:1(9Z)/18:1(9Z)/25:1(11Z)) + LysoPC(12:0/0:0)
MLCL(0:0/15:1(9Z)/18:1(9Z)/25:1(9Z)) + PC(12:0/12:0) => CL(12:0/15:1(9Z)/18:1(9Z)/25:1(9Z)) + LysoPC(12:0/0:0)
MLCL(0:0/15:1(9Z)/18:1(9Z)/27:0) + PC(12:0/12:0) => CL(12:0/15:1(9Z)/18:1(9Z)/27:0) + LysoPC(12:0/0:0)
MLCL(0:0/15:1(9Z)/18:1(9Z)/27:1(11Z)) + PC(12:0/12:0) => CL(12:0/15:1(9Z)/18:1(9Z)/27:1(11Z)) + LysoPC(12:0/0:0)
MLCL(0:0/15:1(9Z)/18:1(9Z)/27:1(9Z)) + PC(12:0/12:0) => CL(12:0/15:1(9Z)/18:1(9Z)/27:1(9Z)) + LysoPC(12:0/0:0)
MLCL(0:0/15:1(9Z)/20:0/23:1(11Z)) + PC(12:0/12:0) => CL(12:0/15:1(9Z)/20:0/23:1(11Z)) + LysoPC(12:0/0:0)
MLCL(0:0/15:1(9Z)/20:0/23:1(9Z)) + PC(12:0/12:0) => CL(12:0/15:1(9Z)/20:0/23:1(9Z)) + LysoPC(12:0/0:0)
MLCL(0:0/15:1(9Z)/20:0/25:0) + PC(12:0/12:0) => CL(12:0/15:1(9Z)/20:0/25:0) + LysoPC(12:0/0:0)
MLCL(0:0/15:1(9Z)/20:0/25:1(11Z)) + PC(12:0/12:0) => CL(12:0/15:1(9Z)/20:0/25:1(11Z)) + LysoPC(12:0/0:0)
MLCL(0:0/15:1(9Z)/20:0/25:1(9Z)) + PC(12:0/12:0) => CL(12:0/15:1(9Z)/20:0/25:1(9Z)) + LysoPC(12:0/0:0)
MLCL(0:0/15:1(9Z)/20:1(11Z)/23:1(11Z)) + PC(12:0/12:0) => CL(12:0/15:1(9Z)/20:1(11Z)/23:1(11Z)) + LysoPC(12:0/0:0)
MLCL(0:0/15:1(9Z)/20:1(11Z)/23:1(9Z)) + PC(12:0/12:0) => CL(12:0/15:1(9Z)/20:1(11Z)/23:1(9Z)) + LysoPC(12:0/0:0)
MLCL(0:0/15:1(9Z)/20:1(11Z)/25:0) + PC(12:0/12:0) => CL(12:0/15:1(9Z)/20:1(11Z)/25:0) + LysoPC(12:0/0:0)
MLCL(0:0/15:1(9Z)/20:1(11Z)/25:1(11Z)) + PC(12:0/12:0) => CL(12:0/15:1(9Z)/20:1(11Z)/25:1(11Z)) + LysoPC(12:0/0:0)
MLCL(0:0/15:1(9Z)/20:1(11Z)/25:1(9Z)) + PC(12:0/12:0) => CL(12:0/15:1(9Z)/20:1(11Z)/25:1(9Z)) + LysoPC(12:0/0:0)
MLCL(0:0/15:1(9Z)/20:1(13Z)/23:1(11Z)) + PC(12:0/12:0) => CL(12:0/15:1(9Z)/20:1(13Z)/23:1(11Z)) + LysoPC(12:0/0:0)
MLCL(0:0/15:1(9Z)/20:1(13Z)/23:1(9Z)) + PC(12:0/12:0) => CL(12:0/15:1(9Z)/20:1(13Z)/23:1(9Z)) + LysoPC(12:0/0:0)
MLCL(0:0/15:1(9Z)/20:1(13Z)/25:0) + PC(12:0/12:0) => CL(12:0/15:1(9Z)/20:1(13Z)/25:0) + LysoPC(12:0/0:0)
MLCL(0:0/15:1(9Z)/20:1(13Z)/25:1(11Z)) + PC(12:0/12:0) => CL(12:0/15:1(9Z)/20:1(13Z)/25:1(11Z)) + LysoPC(12:0/0:0)
MLCL(0:0/15:1(9Z)/20:1(13Z)/25:1(9Z)) + PC(12:0/12:0) => CL(12:0/15:1(9Z)/20:1(13Z)/25:1(9Z)) + LysoPC(12:0/0:0)
MLCL(0:0/15:1(9Z)/22:0/23:1(11Z)) + PC(12:0/12:0) => CL(12:0/15:1(9Z)/22:0/23:1(11Z)) + LysoPC(12:0/0:0)
MLCL(0:0/15:1(9Z)/22:0/23:1(9Z)) + PC(12:0/12:0) => CL(12:0/15:1(9Z)/22:0/23:1(9Z)) + LysoPC(12:0/0:0)
MLCL(0:0/15:1(9Z)/22:1(11Z)/23:1(11Z)) + PC(12:0/12:0) => CL(12:0/15:1(9Z)/22:1(11Z)/23:1(11Z)) + LysoPC(12:0/0:0)
MLCL(0:0/15:1(9Z)/22:1(11Z)/23:1(9Z)) + PC(12:0/12:0) => CL(12:0/15:1(9Z)/22:1(11Z)/23:1(9Z)) + LysoPC(12:0/0:0)
MLCL(0:0/15:1(9Z)/22:1(9Z)/23:1(11Z)) + PC(12:0/12:0) => CL(12:0/15:1(9Z)/22:1(9Z)/23:1(11Z)) + LysoPC(12:0/0:0)
MLCL(0:0/15:1(9Z)/22:1(9Z)/23:1(9Z)) + PC(12:0/12:0) => CL(12:0/15:1(9Z)/22:1(9Z)/23:1(9Z)) + LysoPC(12:0/0:0)
MLCL(0:0/16:0/16:0/16:0) + PC(12:0/12:0) => CL(12:0/16:0/16:0/16:0) + LysoPC(12:0/0:0)
MLCL(0:0/16:0/16:0/16:1(11Z)) + PC(12:0/12:0) => CL(12:0/16:0/16:0/16:1(11Z)) + LysoPC(12:0/0:0)
MLCL(0:0/16:0/16:0/16:1(9Z)) + PC(12:0/12:0) => CL(12:0/16:0/16:0/16:1(9Z)) + LysoPC(12:0/0:0)
MLCL(0:0/16:0/16:0/18:0) + PC(12:0/12:0) => CL(12:0/16:0/16:0/18:0) + LysoPC(12:0/0:0)
MLCL(0:0/16:0/16:0/18:1(11Z)) + PC(12:0/12:0) => CL(12:0/16:0/16:0/18:1(11Z)) + LysoPC(12:0/0:0)